One subsystem of B_wexlerae (DriesClose/Validation-PaRMMoSaHN), a genome-scale metabolic model of an organism or community that the file does not name: 6 reactions and 1 gene.

reaction | equation | compartment | EC | gene rule | PMID
Taurocholate amidohydrolase | H2O + Taurocholate => Taurine + Cholate | extracellular space | 3.5.1.74 | KMAKEL_06585 | -
Glycochenodeoxycholate amidohydrolase | H2O + Glycochenodeoxycholate => Glycine + Chenodiol | extracellular space | 3.5.1.24 | KMAKEL_06585 | -
chenodeoxycholoyltaurine amidohydrolase | H2O + Taurochenodeoxycholate => Taurine + Chenodiol | extracellular space | 3.5.1.74 | KMAKEL_06585 | -
Glycodeoxycholate amidohydrolase | H2O + Glycodeoxycholate <=> Glycine + Deoxycholate | cytosol | 3.5.1.24 | KMAKEL_06585 | -
Taurodeoxycholate amidohydrolase | H2O + Taurodeoxycholate <=> Taurine + Deoxycholate | cytosol | 3.5.1.24 | KMAKEL_06585 | -
Glycocholate amidohydrolase | H2O + Glycocholate => Cholate + Glycine | extracellular space | 3.5.1.24 | KMAKEL_06585 | -

Subsystem: bile acids deconjugation